One subsystem of Model Exported from COBRA Toolbox (emilpaulitz/PCM), a genome-scale metabolic model of an organism or community that the file does not name: 16 reactions.

1. PigmentPool (biomass)
   0.1305 beta-Carotene + [PR010401] Chlorophyll_a + 0.3212 [PR010401] Chlorophyll_b + 0.0112 Zeaxanthin + 0.0112 Antheraxanthin + 0.1497 Lutein + 0.0596 neoxanthin + 0.0112 Violaxanthin → Pigments  (chloroplast)

2. BiomassRxn (biomass)
   5 H2O, water + 10 Adenosine 5-triphosphate + 6 NADPH + 2.5 O2, oxygen + Glucose + 5 H+, proton + Lipid + NAD+ + Secondary metabolites and precursors prod. in chloroplast + Pigments + Proteins + Starch, X+5 glucose units → 5 NADP+ + 10 Adenosine 5-diphosphate + 10 Orthophosphate  (chloroplast)

3. ProteinPool (biomass)
   0.301 L-Alanyl-tRNA + 0.225 L-Lysyl-tRNA + 0.377 L-Leucyl-tRNA + 0.262 L-Arginyl-tRNA(Arg) + 0.147 Glutaminyl-tRNA + 0.267 Glycyl-tRNA(Gly) + 0.094 L-Methionyl-tRNA + 0.341 L-Seryl-tRNA(Ser) + 0.257 L-Valyl-tRNA(Val) + 0.122 L-Prolyl-tRNA(Pro) + 0.105 L-Tyrosyl-tRNA(Tyr) + 0.209 L-Aspartyl-tRNA(Asp) + 0.252 L-Glutamyl-tRNA(Glu) + 0.094 L-Histidyl-tRNA(His) + 0.192 L-Threonyl-tRNA(Thr) + 0.073 L-Cysteinyl-tRNA(Cys) + 0.194 L-Isoleucyl-tRNA(Ile) + 0.162 L-Asparaginyl-tRNA(Asn) + 0.156 L-Phenylalanyl-tRNA(Phe) + 0.502 L-Tryptophanyl-tRNA(Trp) → 0.105 tRNA(Tyr) + 0.301 tRNA(Ala) + 0.262 tRNA(Arg) + 0.162 tRNA(Asn) + 0.209 tRNA(Asp) + 0.073 tRNA(Cys) + 0.147 tRNA(Gln) + 0.267 tRNA(Gly) + 0.094 tRNA(His) + 0.194 tRNA(Ile) + 0.377 tRNA(Leu) + 0.225 tRNA(Lys) + 0.094 tRNA(Met) + 0.156 tRNA(Phe) + 0.122 tRNA(Pro) + 0.341 tRNA(Ser) + 0.192 tRNA(Thr) + 0.502 tRNA(Trp) + 0.257 tRNA(Val) + Proteins + 0.252 tRNA(Glu)  (chloroplast)

4. ATP pyrophosphohydrolase
   H2O, water + Adenosine 5-triphosphate → Adenosine 5-monophosphate + Diphosphate, Pyrophosphate + H+, proton  (chloroplast)

5. NADPH:NAD+ oxidoreductase
   NADPH + NAD+ → NADH + NADP+  (chloroplast)

6. NADPH:NAD+ oxidoreductase (reversible)
   NADH + NADP+ → NADPH + NAD+  (chloroplast)

7. Convert general glucose to alpha-glucose
   Glucose → alpha-D-Glucose  (chloroplast)

8. Convert general glucose to beta-glucose
   Glucose → beta-D-Glucose  (chloroplast)

9. precursorPool (biomass)
   0.1 FAD; Flavin adenine dinucleotide [chloroplast] + 0.1 Glutathione [chloroplast] + 0.1 FMN; Riboflavin-5-phosphate [chloroplast] + 0.1 5,6,7,8-Tetrahydrofolate [chloroplast] + 0.1 Riboflavin [cytosol] + 0.1 Geranyl_diphosphate [chloroplast] + 0.1 Geranylgeranyl_diphosphate [chloroplast] + 0.1 4-Aminobenzoate; p-ABA [cytosol] + 0.1 Isochorismate [cytosol] + 0.1 Phylloquinone [chloroplast] + 0.1 Tetrahydropteroyltri-L-glutamate [chloroplast] + 0.1 Strigol [cytosol] + 0.1 Plastoquinone-9 [chloroplast] + 0.1 Xanthoxin [cytosol] + 0.1 trans-Zeatin riboside [cytosol] + 0.1 Isoprene [chloroplast] → Secondary metabolites and precursors prod. in chloroplast [chloroplast]

10. precursorPool (biomass) (reversible)
   Secondary metabolites and precursors prod. in chloroplast [chloroplast] → 0.1 FAD; Flavin adenine dinucleotide [chloroplast] + 0.1 Glutathione [chloroplast] + 0.1 FMN; Riboflavin-5-phosphate [chloroplast] + 0.1 5,6,7,8-Tetrahydrofolate [chloroplast] + 0.1 Riboflavin [cytosol] + 0.1 Geranyl_diphosphate [chloroplast] + 0.1 Geranylgeranyl_diphosphate [chloroplast] + 0.1 4-Aminobenzoate; p-ABA [cytosol] + 0.1 Isochorismate [cytosol] + 0.1 Phylloquinone [chloroplast] + 0.1 Tetrahydropteroyltri-L-glutamate [chloroplast] + 0.1 Strigol [cytosol] + 0.1 Plastoquinone-9 [chloroplast] + 0.1 Xanthoxin [cytosol] + 0.1 trans-Zeatin riboside [cytosol] + 0.1 Isoprene [chloroplast]

11. Magnesium Exchange
   Magnesium_cation [cytosol] → Magnesium_cation [chloroplast]

12. Magnesium Exchange (reversible)
   Magnesium_cation [chloroplast] → Magnesium_cation [cytosol]

Boundary reactions, chloroplast, leaves the system: H2O, water; H+, proton; beta-Ionone; (2E,4E,6E)-7-Hydroxy-4-methylhepta-2,4,6-trienal.

Subsystem: pseudo reaction